B_wexlerae (DriesClose/Validation-PaRMMoSaHN): purine deoxyribonucleosides degradation II
Organism: an organism or community that the file does not name
13 reactions and 2 genes.

1. Adenosine aminohydrolase (rxn01137_c0), EC 3.5.4.4
   H2O + H+ + Adenosine → NH3 + Inosine  (cytosol)
   Genes: KMAKEL_16260

2. inosine:phosphate alpha-D-ribosyltransferase (rxn01358_c0), EC 2.4.2.1
   Phosphate + Inosine ⇌ Ribose 1-phosphate + HYXN  (cytosol)
   Genes: KMAKEL_05730 or KMAKEL_16260

3. Deoxyinosine:orthophosphate ribosyltransferase (rxn01985_c0), EC 2.4.2.1
   Phosphate + Deoxyinosine ⇌ HYXN + deoxyribose-1-phosphate  (cytosol)
   Genes: KMAKEL_05730 or KMAKEL_16260

4. Deoxyguanosine:orthophosphate ribosyltransferase (rxn01446_c0), EC 2.4.2.1
   Phosphate + Deoxyguanosine ⇌ Guanine + deoxyribose-1-phosphate  (cytosol)
   Genes: KMAKEL_05730 or KMAKEL_16260

5. guanosine:phosphate alpha-D-ribosyltransferase (rxn01548_c0), EC 2.4.2.1
   Phosphate + Guanosine ⇌ Ribose 1-phosphate + Guanine  (cytosol)
   Genes: KMAKEL_05730 or KMAKEL_16260

6. Adenosine:phosphate alpha-D-ribosyltransferase (rxn01138_c0), EC 2.4.2.1
   Phosphate + Adenosine ⇌ Adenine + Ribose 1-phosphate  (cytosol)
   Genes: KMAKEL_05730 or KMAKEL_16260

7. Deoxyadenosine:orthophosphate ribosyltransferase (rxn01859_c0), EC 2.4.2.1
   Phosphate + Deoxyadenosine ⇌ Adenine + deoxyribose-1-phosphate  (cytosol)
   Genes: KMAKEL_05730 or KMAKEL_16260

8. deoxyuridine:orthophosphate 2-deoxy-D-ribosyltransferase (rxn01799_c0), EC 2.4.2.1
   Phosphate + Deoxyuridine ⇌ Uracil + deoxyribose-1-phosphate  (cytosol)
   Genes: KMAKEL_05730 or KMAKEL_16260

9. purine-nucleoside:phosphate ribosyltransferase (rxn01684_c0), EC 2.4.2.1
   Phosphate + Nebularine ⇌ Ribose 1-phosphate + Purine  (cytosol)
   Genes: KMAKEL_05730 or KMAKEL_16260

10. N-Ribosylnicotinamide:orthophosphate ribosyltransferase (rxn01646_c0), EC 2.4.2.1
   Phosphate + N-Ribosylnicotinamide → H+ + Ribose 1-phosphate + Nicotinamide  (cytosol)
   Genes: KMAKEL_05730 or KMAKEL_16260

11. Nicotinate D-ribonucleoside:orthophosphate ribosyltransferase (rxn01647_c0), EC 2.4.2.1
   Phosphate + Nicotinate D-ribonucleoside → H+ + Ribose 1-phosphate + Niacin  (cytosol)
   Genes: KMAKEL_05730 or KMAKEL_16260

12. Xanthosine:orthophosphate ribosyltransferase (rxn01649_c0), EC 2.4.2.1
   Phosphate + Xanthosine → Ribose 1-phosphate + XAN  (cytosol)
   Genes: KMAKEL_05730 or KMAKEL_16260

13. Deoxyadenosine aminohydrolase (rxn01858_c0), EC 3.5.4.4
   H2O + H+ + Deoxyadenosine → NH3 + Deoxyinosine  (cytosol)
   Genes: KMAKEL_16260